Cardiolipin Biosynthesis CL(i-15:0/17:0/i-19:0/22:0) (PW239508)

Organism: Homo sapiens
Category: Metabolic

Reactions among these elements:
1. Dihydroxyacetone phosphate + NADH => Glycerol 3-phosphate + NAD; catalyst: Glycerol-3-phosphate dehydrogenase [NAD(+)], cytoplasmic (GPD1)
2. Isopentadecanoyl-CoA + Glycerol 3-phosphate => Coenzyme A + LysoPA(i-15:0/0:0); catalyst: Glycerol-3-phosphate acyltransferase

Proteins:
Glycerol-3-phosphate dehydrogenase [NAD(+)], cytoplasmic (GPD1, P21695); 1-Acyl-sn-glycerol-3-phosphate acyltransferase epsilon (AGPAT5, Q9NUQ2); Phosphatidate cytidylyltransferase 2 (CDS2, O95674); CDP-diacylglycerol--glycerol-3-phosphate 3-phosphatidyltransferase, mitochondrial (PGS1, Q32NB8); Phosphatidylglycerophosphatase and protein-tyrosine phosphatase 1 (PTPMT1, Q8WUK0); Cardiolipin synthase (CRLS1, Q9UJA2); Glycerol-3-phosphate acyltransferase

Genes in the diagram:
GPAM

Metabolites:
Coenzyme A; Cytidine monophosphate; Cytidine triphosphate; Dihydroxyacetone phosphate; Glycerol 3-phosphate; Heptadecanoyl-CoA; Hydrogen Ion; Isopentadecanoyl-CoA; LysoPA(i-15:0/0:0); NAD; NADH; PG(16:0/16:0); Phosphate; Pyrophosphate; Water

Description:
Cardiolipin (CL) is an important component of the inner mitochondrial membrane where it constitutes about 20% of the total lipid composition. It is essential for the optimal function of numerous enzymes that are involved in mitochondrial energy metabolism (Wikipedia). Cardiolipin biosynthesis occurs mainly in the mitochondria, but there also exists an alternative synthesis route for CDP-diacylglycerol that takes place in the endoplasmic reticulum. This second route may supplement this pathway. All membrane-localized enzymes are coloured dark green in the image. First, dihydroxyacetone phosphate (or glycerone phosphate) from glycolysis is used by the cytosolic enzyme glycerol-3-phosphate dehydrogenase [NAD(+)] to synthesize sn-glycerol 3-phosphate. Second, the mitochondrial outer membrane enzyme glycerol-3-phosphate acyltransferase esterifies an acyl-group to the sn-1 position of sn-glycerol 3-phosphate to form 1-acyl-sn-glycerol 3-phosphate (lysophosphatidic acid or LPA). Third, the enzyme 1-acyl-sn-glycerol-3-phosphate acyltransferase converts LPA into phosphatidic acid (PA or 1,2-diacyl-sn-glycerol 3-phosphate) by esterifying an acyl-group to the sn-2 position of the glycerol backbone. PA is then transferred to the inner mitochondrial membrane to continue cardiolipin synthesis. Fourth, magnesium-dependent phosphatidate cytidylyltransferase catalyzes the conversion of PA into CDP-diacylglycerol. Fifth, CDP-diacylglycerol--glycerol-3-phosphate 3-phosphatidyltransferase synthesizes phosphatidylglycerophosphate (PGP). Sixth, phosphatidylglycerophosphatase and protein-tyrosine phosphatase dephosphorylates PGP to form phosphatidylglycerol (PG). Last, cardiolipin synthase catalyzes the synthesis of cardiolipin by transferring a phosphatidyl group from a second CDP-diacylglycerol to PG. It requires a divalent metal cation cofactor.

References:
PMID 16678169, PMID 21173190, PMID 22409430, PMID 18238778, PMID 16460752